One subsystem of Generated by homology with MetaCyc database (JunGeng/Microbiota-D3), a genome-scale metabolic model of Ruminococcus sp. 5: 4 reactions and 3 genes.

reaction | equation | compartment | EC | gene rule | PMID
phosphopantothenoylcysteine synthetase | (R)-4'-phosphopantothenate + CTP + L-cysteine -> CMP + diphosphate + H+ + (R)-4'-phosphopantothenoyl-L-cysteine | system | 6.3.2.5 | WP_008704816.1 | -
phosphopantothenoylcysteine decarboxylase;4'-phosphopantothenoylcysteine decarboxylase | H+ + (R)-4'-phosphopantothenoyl-L-cysteine -> CO2 + 4'-phosphopantetheine | system | 4.1.1.36 | WP_008704816.1 | -
4'-phosphopantetheine adenylyltransferase;pantetheine-phosphate adenylyltransferase;4'-phosphopantotheine adenylyltransferase | ATP + 4'-phosphopantetheine + H+ -> 3'-dephospho-CoA + diphosphate | system | 2.7.7.3 | WP_008702978.1 | -
dephospho-CoA kinase | ATP + 3'-dephospho-CoA -> ADP + CoA + H+ | system | 2.7.1.24 | WP_008704730.1 | -

Genes: WP_008704730.1, WP_008704816.1, WP_008702978.1

Subsystem: coenzyme A biosynthesis I (prokaryotic)